Alanine and Aspartate Metabolism in an organism or community that the file does not name
Subsystem of SRR9220659.asm1 (Gibbons-Lab/2021_microbiome_course_data), a genome-scale metabolic model of an organism or community that the file does not name. It holds 10 reactions and 19 genes.
The model file names no subsystems; reactions are grouped by the subsystem or pathway that their identifiers have in BiGG, VMH, KEGG or MetaCyc, so a group may be only a fragment of its pathway.

reaction | equation | compartment | EC | gene rule | PMID
Alanine racemase | L-Alanine <=> D-Alanine | cytosol | 5.1.1.1 | k141_133_47 or k141_172_27 or k141_35_54 | -
D-Amino acid dehydrogenase | D-Alanine + FAD + H2O => FADH2 + Ammonium + Pyruvate | cytosol | 1.4.99.1 | k141_35_55 | -
L-alanine transaminase | 2-Oxoglutarate + L-Alanine <=> L-Glutamate + Pyruvate | cytosol | 2.6.1.2 | k141_155_18 or k141_155_93 or k141_98_132 | -
Aspartate transaminase | 2-Oxoglutarate + L-Aspartate <=> L-Glutamate + Oxaloacetate | cytosol | 2.6.1.1 | k141_133_48 or k141_155_18 or k141_155_93 or k141_193_11 or k141_213_130 or k141_25_128 or k141_98_132 | -
L-asparaginase | L-Asparagine + H2O => L-Aspartate + Ammonium | periplasm | 3.5.1.1, 3.5.1.38, 3.5.5.4 | k141_172_18 or k141_193_155 | -
L-asparaginase | L-Asparagine + H2O => L-Aspartate + Ammonium | cytosol | 3.5.1.1, 3.5.1.38, 3.5.5.4 | k141_138_41 or k141_172_18 or k141_193_155 or k141_213_27 | -
Asparagine synthase (glutamine-hydrolysing) | L-Aspartate + ATP + L-Glutamine + H2O => AMP + L-Asparagine + L-Glutamate + H+ + Diphosphate | cytosol | 6.3.5.4 | k141_138_41 or k141_98_71 | -
Asparagine synthetase | L-Aspartate + ATP + Ammonium => AMP + L-Asparagine + H+ + Diphosphate | cytosol | 6.3.1.1, 6.3.5.4 | k141_116_79 or k141_172_18 or k141_98_71 | -
L-aspartate oxidase | L-Aspartate + H2O + O2 => Hydrogen peroxide + Ammonium + Oxaloacetate | cytosol | 1.4.3.16, 1.4.3.2 | k141_1_126 | -
L-aspartase | L-Aspartate => Fumarate + Ammonium | cytosol | 4.3.1.1 | k141_133_130 | -

Genes: k141_133_47, k141_172_27, k141_35_54, k141_155_18, k141_155_93, k141_98_132, k141_138_41, k141_172_18, k141_193_155, k141_213_27, k141_98_71, k141_116_79, k141_1_126, k141_133_130, k141_133_48, k141_193_11, k141_213_130, k141_25_128, k141_35_55